Cardiolipin Biosynthesis CL(i-13:0/i-13:0/a-25:0/18:2(9Z,11Z)) (SMP0057296, PW058217)

Organism: Homo sapiens
Category: Disease

Description
Cardiolipin (CL) is an important component of the inner mitochondrial membrane where it constitutes about 20% of the total lipid composition. It is essential for the optimal function of numerous enzymes that are involved in mitochondrial energy metabolism. (Wikipedia) Cardiolipin biosynthesis occurs mainly in the mitochondria, but there also exists an alternative synthesis route for CDP-diacylglycerol that takes place in the endoplasmic reticulum. This second route may supplement this pathway. All membrane-localized enzymes are coloured dark green in the image. First, dihydroxyacetone phosphate (or glycerone phosphate) from glycolysis is used by the cytosolic enzyme glycerol-3-phosphate dehydrogenase [NAD(+)] to synthesize sn-glycerol 3-phosphate. Second, the mitochondrial outer membrane enzyme glycerol-3-phosphate acyltransferase esterifies an acyl-group to the sn-1 position of sn-glycerol 3-phosphate to form 1-acyl-sn-glycerol 3-phosphate (lysophosphatidic acid or LPA). Third, the enzyme 1-acyl-sn-glycerol-3-phosphate acyltransferase converts LPA into phosphatidic acid (PA or 1,2-diacyl-sn-glycerol 3-phosphate) by esterifying an acyl-group to the sn-2 position of the glycerol backbone. PA is then transferred to the inner mitochondrial membrane to continue cardiolipin synthesis. Fourth, magnesium-dependent phosphatidate cytidylyltransferase catalyzes the conversion of PA into CDP-diacylglycerol. Fifth, CDP-diacylglycerol--glycerol-3-phosphate 3-phosphatidyltransferase synthesizes phosphatidylglycerophosphate (PGP). Sixth, phosphatidylglycerophosphatase and protein-tyrosine phosphatase dephosphorylates PGP to form phosphatidylglycerol (PG). Last, cardiolipin synthase catalyzes the synthesis of cardiolipin by transferring a phosphatidyl group from a second CDP-diacylglycerol to PG. It requires a divalent metal cation cofactor. Newly synthesized cardiolipins undergo remodeling, a process carried out by the enzyme tafazzin. A mutated tafazzin gene disrupts this post-synthetic remodeling and causes Barth syndrome (BTHS), an X-linked human disease (PMID: 16973164). BTHS patients seem to lack acyl specificity and consequently, many potential cardiolipin species can exist (PMID: 16226238).

Reactions and transport
1. NADH + Dihydroxyacetone phosphate + Hydrogen Ion => NAD + Glycerol 3-phosphate; catalyst: Glycerol-3-phosphate dehydrogenase [NAD(+)], cytoplasmic (GPD1)
2. Isotridecanoyl-CoA + Glycerol 3-phosphate => Coenzyme A + LPA(i-13:0/0:0); catalyst: Glycerol-3-phosphate acyltransferase 1, mitochondrial (GPAM)
3. LPA(i-13:0/0:0) + Isotridecanoyl-CoA => Coenzyme A + PA(i-13:0/i-13:0); catalyst: 1-acyl-sn-glycerol-3-phosphate acyltransferase epsilon (AGPAT5)
4. Cytidine triphosphate + PA(i-13:0/i-13:0) => CDP-DG(i-13:0/i-13:0) + Pyrophosphate; catalyst: Phosphatidate cytidylyltransferase 2 (CDS2); EC 2.7.7.41
5. CDP-DG(i-13:0/i-13:0) + Glycerol 3-phosphate => Cytidine monophosphate + PGP(i-13:0/i-13:0); catalyst: CDP-diacylglycerol--glycerol-3-phosphate 3-phosphatidyltransferase, mitochondrial (PGS1); EC 2.7.8.5
6. Water + PGP(i-13:0/i-13:0) => Phosphate + PG(i-13:0/i-13:0); catalyst: Phosphatidylglycerophosphatase and protein-tyrosine phosphatase 1 (PTPMT1)
7. CDP-DG(a-25:0/18:2(9Z,11Z)) + PG(i-13:0/i-13:0) => Cytidine monophosphate + CL(i-13:0/i-13:0/a-25:0/18:2(9Z,11Z)); catalyst: Cardiolipin synthase (CRLS1)

Linked pathways
Glycolysis via Dihydroxyacetone phosphate

Proteins
Phosphatidate cytidylyltransferase 2 (CDS2, O95674); Cardiolipin synthase (CRLS1, Q9UJA2); CDP-diacylglycerol--glycerol-3-phosphate 3-phosphatidyltransferase, mitochondrial (PGS1, Q32NB8); Glycerol-3-phosphate acyltransferase 1, mitochondrial (GPAM, Q9HCL2); Glycerol-3-phosphate dehydrogenase [NAD(+)], cytoplasmic (GPD1, P21695); Phosphatidylglycerophosphatase and protein-tyrosine phosphatase 1 (PTPMT1, Q8WUK0); 1-acyl-sn-glycerol-3-phosphate acyltransferase epsilon (AGPAT5, Q9NUQ2)

Metabolites
CDP-DG(a-25:0/18:2(9Z,11Z)); CDP-DG(i-13:0/i-13:0); CL(i-13:0/i-13:0/a-25:0/18:2(9Z,11Z)); Coenzyme A; Cytidine monophosphate; Cytidine triphosphate; Dihydroxyacetone phosphate; Glycerol 3-phosphate; Hydrogen Ion; Isotridecanoyl-CoA; LPA(i-13:0/0:0); NAD; NADH; PA(i-13:0/i-13:0); PG(i-13:0/i-13:0); PGP(i-13:0/i-13:0); Phosphate; Pyrophosphate; Water

References
PMID 16678169, PMID 21173190, PMID 22409430, PMID 18238778, PMID 16460752, PMID 24549054, PMID 7772607, PMID 14702039, PMID 17974005